Lactobacillus curvatus strain MRS6 (Tjmoutinho/Lactobacillus), a genome-scale metabolic model of Latilactobacillus curvatus: subsystems with one or two reactions
The model file names no subsystems; reactions are grouped by the subsystem or pathway that their identifiers have in BiGG, VMH, KEGG or MetaCyc, so a group may be only a fragment of its pathway.

- H2O + Isochorismate → Pyruvate + 2,3-Dihydroxy-2,3-dihydrobenzoate in the cytosol. Isochorismate pyruvate-hydrolase (EC 3.3.2.1), encoded by 28038__SBML_DOT1SBML_DOT__peg_._123 or 28038__SBML_DOT1SBML_DOT__peg_._1943.
Subsystem: Biosynthesis of siderophore group nonribosomal peptides

- Glycerol-3-phosphate + Ubiquinone-8 → Glycerone-phosphate + Ubiquinol-8 in the cytosol. sn-glycerol 3-phosphate:ubiquinone-8 oxidoreductase (EC 1.1.5.3, 1.1.99.5), encoded by 28038__SBML_DOT1SBML_DOT__peg_._1440.
- Glycerol-3-phosphate + 2-Demethylmenaquinone 8 → Glycerone-phosphate + 2-Demethylmenaquinol 8 in the cytosol. anaerobic glycerol-3-phosphate dehydrogenase (EC 1.1.5.3, 1.1.99.5), encoded by 28038__SBML_DOT1SBML_DOT__peg_._1440.
Subsystem: glycerol-3-phosphate to cytochrome bo oxidase electron transfer

- H2O + PPi → 2 Phosphate + H+ in the cytosol. diphosphate phosphohydrolase (EC 3.6.1.1), encoded by 28038__SBML_DOT1SBML_DOT__peg_._1167.
Subsystem: (aminomethyl)phosphonate degradation

- H2O + NAD + D-Erythrose4-phosphate → NADH + 2 H+ + 4-Phosphoerythronate in the cytosol. D-erythrose 4-phosphate:NAD+ oxidoreductase (EC 1.2.1.72), encoded by 28038__SBML_DOT1SBML_DOT__peg_._1487.
- L-Glutamine + Glyceraldehyde3-phosphate + D-Ribulose5-phosphate → 3 H2O + Phosphate + Pyridoxal phosphate + L-Glutamate + H+ in the cytosol. Pyridoxal 5-phosphate synthase, no gene assigned.
Subsystem: Vitamin B6 metabolism

- H2O + N-Acetyl-beta-alanine ⇌ Acetate + beta-Alanine in the cytosol. N-Acetyl-beta-alanine amidohydrolase (EC 3.5.1.21), encoded by 28038__SBML_DOT1SBML_DOT__peg_._433.
Subsystem: beta-Alanine metabolism

- CTP + Ciliatine ⇌ PPi + H+ + CMPciliatine in the cytosol. CTP:ethanolamine-phosphate cytidylyltransferase (EC 2.7.7.14), encoded by 28038__SBML_DOT1SBML_DOT__peg_._628.
Subsystem: Phosphonate and phosphinate metabolism

- D-Mucic acid → H2O + 5-Dehydro-4-deoxy-D-glucarate in the cytosol. galactarate hydro-lyase (5-dehydro-4-deoxy-D-glucarate-forming) (EC 4.2.1.42), encoded by 28038__SBML_DOT1SBML_DOT__peg_._446 or 28038__SBML_DOT1SBML_DOT__peg_._524.
- Phosphate + H+ + GDP-L-galactose ⇌ GDP + L-Galactose 1-phosphate in the cytosol. rxn07493 (EC 2.7.7.-, 2.7.7.69), encoded by 28038__SBML_DOT1SBML_DOT__peg_._1199.
Subsystem: Ascorbate and aldarate metabolism

- ATP + Acetate ⇌ ADP + Acetylphosphate in the cytosol. ATP:acetate phosphotransferase (EC 2.7.2.1, 2.7.2.15), encoded by 28038__SBML_DOT1SBML_DOT__peg_._154 or 28038__SBML_DOT1SBML_DOT__peg_._1919 or 28038__SBML_DOT1SBML_DOT__peg_._328 or 28038__SBML_DOT1SBML_DOT__peg_._719.
- Phosphate + Acetyl-CoA ⇌ CoA + Acetylphosphate in the cytosol. acetyl-CoA:phosphate acetyltransferase (EC 2.3.1.8), encoded by 28038__SBML_DOT1SBML_DOT__peg_._676.
Subsystem: Taurine and hypotaurine metabolism

- H2O + NAD + beta-Alanopine ⇌ NADH + Pyruvate + H+ + beta-Alanine in the cytosol. N-(D-1-carboxyethyl)-beta-alanine:NAD+ oxidoreductase (beta-alanine-forming) (EC 1.5.1.26), encoded by 28038__SBML_DOT1SBML_DOT__peg_._1195.
Subsystem: pyruvate fermentation to opines

- NAD + CoA + Acetaldehyde ⇌ NADH + Acetyl-CoA + H+ in the cytosol. acetaldehyde:NAD+ oxidoreductase (CoA-acetylating) (EC 1.2.1.10), encoded by 28038__SBML_DOT1SBML_DOT__peg_._1684.
Subsystem: Phenylalanine metabolism

- 2 Acetyl-CoA ⇌ CoA + Acetoacetyl-CoA in the cytosol. Acetyl-CoA:acetyl-CoA C-acetyltransferase (EC 2.3.1.9), encoded by 28038__SBML_DOT1SBML_DOT__peg_._540 or 28038__SBML_DOT1SBML_DOT__peg_._540.
- NAD + 1-Alcohol ⇌ NADH + H+ + RCHO in the cytosol. primary_alcohol:NAD+ oxidoreductase (EC 1.1.1.1, 1.1.1.71), encoded by 28038__SBML_DOT1SBML_DOT__peg_._1115 or 28038__SBML_DOT1SBML_DOT__peg_._1518 or 28038__SBML_DOT1SBML_DOT__peg_._1684.
Subsystem: Fatty Acid Degradation

- S-Adenosyl-L-methionine + Cycloartenol ⇌ S-Adenosyl-homocysteine + H+ + 24-Methylenecycloartanol in the cytosol. rxn07312 (EC 2.1.1.41), encoded by 28038__SBML_DOT1SBML_DOT__peg_._1196.
- S-Adenosyl-L-methionine + Zymosterol ⇌ S-Adenosyl-homocysteine + H+ + Fecosterol in the cytosol. S-Adenosyl-L-methionine:zymosterol C-methyltransferase (EC 2.1.1.41), encoded by 28038__SBML_DOT1SBML_DOT__peg_._1196.
Subsystem: Steroid biosynthesis

- 2 Sucrose ⇌ D-Glucose + 1F-beta-D-Fructosylsucrose in the cytosol. sucrose:sucrose 1'-beta-D-fructosyltransferase (EC 2.4.1.99), encoded by 28038__SBML_DOT1SBML_DOT__peg_._451.
Subsystem: fructan biosynthesis

- Glycerol [cytosol] ⇌ Glycerol [extracellular]. glycerol transport in/out via diffusion reversible, encoded by 28038__SBML_DOT1SBML_DOT__peg_._1302 or 28038__SBML_DOT1SBML_DOT__peg_._1439 or 28038__SBML_DOT1SBML_DOT__peg_._912.
Subsystem: glycerol degradation I

- ATP + Dephospho-CoA ⇌ Adenine + 2'-(5''-triphosphoribosyl)-3'-dephospho-CoA in the cytosol. ATP:3'-dephospho-CoA 5-triphosphoribosyltransferase (EC 2.4.2.52, 2.7.8.25), encoded by 28038__SBML_DOT1SBML_DOT__peg_._947.
Subsystem: citrate lyase activation

- Neu5Ac + Cerebroside ⇌ H2O + GM4 in the cytosol. Acylneuraminyl hydrolase (EC 3.2.1.18), encoded by 28038__SBML_DOT1SBML_DOT__peg_._1527 or 28038__SBML_DOT1SBML_DOT__peg_._913.
Subsystem: Sphingolipid metabolism

- L-Arginine + Glyceraldehyde3-phosphate ⇌ Phosphate + H+ + L-N2-(2-Carboxyethyl)arginine in the cytosol. rxn03762 (EC 2.5.1.66), encoded by 28038__SBML_DOT1SBML_DOT__peg_._397 or 28038__SBML_DOT1SBML_DOT__peg_._957.
Subsystem: Clavulanic acid biosynthesis

- Sedoheptulose 1,7-bisphosphate ⇌ Glycerone-phosphate + D-Erythrose4-phosphate in the cytosol. Sedoheptulose 1,7-bisphosphate D-glyceraldehyde-3-phosphate-lyase (EC 4.1.2.-, 4.1.2.13), encoded by 28038__SBML_DOT1SBML_DOT__peg_._496.
- Phosphate + D-fructose-6-phosphate → H2O + Acetylphosphate + D-Erythrose4-phosphate in the cytosol. D-fructose-6-phosphate D-erythrose-4-phosphate-lyase (adding phosphate; acetyl-phosphate-forming) (EC 4.1.2.22), encoded by 28038__SBML_DOT1SBML_DOT__peg_._1737 or 28038__SBML_DOT1SBML_DOT__peg_._1738.
Subsystem: Carbon fixation in photosynthetic organisms

- H2O + Acetyl-CoA + Acetoacetyl-CoA → CoA + H+ + HMG-CoA in the cytosol. acetyl-CoA:acetoacetyl-CoA C-acetyltransferase (thioester-hydrolysing, carboxymethyl-forming) (EC 2.3.3.10, 4.1.3.5), encoded by 28038__SBML_DOT1SBML_DOT__peg_._542.
Subsystem: Synthesis and degradation of ketone bodies

- CMP + 2 H+ + Plasmenylethanolamine ⇌ CDPethanolamine + 1-Alkenyl-2-acylglycerol in the cytosol. rxn07261 (EC 2.7.8.1), encoded by 28038__SBML_DOT1SBML_DOT__peg_._1353.
- CDPethanolamine + 1-Alkyl-2-acylglycerol ⇌ CMP + 2 H+ + 1-Alkyl-2-acylglycerophosphoethanolamine in the cytosol. CDPethanolamine:1-alkyl-2-acylglycerol ethanolaminephosphotransferase (EC 2.7.8.1), encoded by 28038__SBML_DOT1SBML_DOT__peg_._1353.
Subsystem: Ether lipid metabolism

- ATP + Lipoate ⇌ PPi + Lipoyl-AMP in the cytosol. ATP:lipoate adenylyltransferase (EC 2.7.7.63), encoded by 28038__SBML_DOT1SBML_DOT__peg_._1126.
Subsystem: Lipoic acid metabolism

- UDP-galactose + Undecaprenylphosphate ⇌ UMP + alpha-D-Galactosyl-diphosphoundecaprenol in the cytosol. UDP galactose:undecaprenyl-phosphate galactose phosphotransferase (EC 2.7.8.6), encoded by 28038__SBML_DOT1SBML_DOT__peg_._513.
Subsystem: succinoglycan biosynthesis

- H+ + Selenophosphate + L-Seryl-tRNA(Sec) ⇌ Phosphate + L-Selenocysteinyl-tRNA(Sec) in the cytosol. selenophosphate:L-seryl-tRNASec selenium transferase (EC 2.9.1.1), encoded by 28038__SBML_DOT1SBML_DOT__peg_._608.
Subsystem: Selenocompound metabolism

- 2 H+ + 2 O2- → O2 + H2O2 in the cytosol. Superoxide:superoxide oxidoreductase (EC 1.15.1.1), encoded by 28038__SBML_DOT1SBML_DOT__peg_._1085.
Subsystem: superoxide radicals degradation

- H2O + GTP → Formate + H+ + 7,8-Dihydroneopterin 3'-triphosphate in the cytosol. GTP 7,8-8,9-dihydrolase (EC 3.5.4.16), encoded by 28038__SBML_DOT1SBML_DOT__peg_._326.
- 1-4-Dihydroxy-2-naphthoate + Farnesylfarnesylgeraniol → CO2 + PPi + 2-Demethylmenaquinol 8 in the cytosol. 1,4-dihydroxy-2-naphthoate octaprenyltransferase (EC 2.5.1.74), no gene assigned.
Subsystem: superpathway of chorismate metabolism

- 2-Oxo-6-aminocaproate → H2O + H+ + delta1-Piperideine-2-carboxylate in the cytosol. 6-Amino-2-oxohexanoate cyclation, no gene assigned.
- H2O + NADP + Lysopine ⇌ NADPH + Pyruvate + L-Lysine + H+ in the cytosol. N2-(D-1-carboxylethyl)-L-lysine:NADP+ oxidoreductase (L-lysine-forming) (EC 1.5.1.16), encoded by 28038__SBML_DOT1SBML_DOT__peg_._431.
Subsystem: Lysine degradation

- NAD + trans-3-Chloro-2-propene-1-ol ⇌ NADH + H+ + 3-Chloroallyl aldehyde in the cytosol. trans-3-Chloro-2-propene-1-ol:NAD+ oxidoreductase (EC 1.1.1.1), encoded by 28038__SBML_DOT1SBML_DOT__peg_._1115 or 28038__SBML_DOT1SBML_DOT__peg_._1518 or 28038__SBML_DOT1SBML_DOT__peg_._1684.
- NAD + cis-3-Chloro-2-propene-1-ol ⇌ NADH + H+ + cis-3-Chloroallyl aldehyde in the cytosol. cis-3-Chloro-2-propene-1-ol:NAD+ oxidoreductase (EC 1.1.1.1), encoded by 28038__SBML_DOT1SBML_DOT__peg_._1115 or 28038__SBML_DOT1SBML_DOT__peg_._1518 or 28038__SBML_DOT1SBML_DOT__peg_._1684.
Subsystem: Chloroalkane and chloroalkene degradation

- S-Adenosyl-L-methionine + Apigenin ⇌ S-Adenosyl-homocysteine + H+ + Acacetin in the cytosol. S-Adenosyl-L-methionine:5,7,4'-trihydroxyflavone 4'-O-methyltransferase (EC 2.1.1.75), encoded by 28038__SBML_DOT1SBML_DOT__peg_._50.
Subsystem: Flavone and flavonol biosynthesis

- ACTN ⇌ (S)-Acetoin in the cytosol. (R)-Acetoin racemase (EC 5.1.2.4), encoded by 28038__SBML_DOT1SBML_DOT__peg_._1399.
Subsystem: Butanoate metabolism

- Isopentenyldiphosphate + Farnesyldiphosphate → PPi + H+ + trans,trans,cis-Geranylgeranyl diphosphate in the cytosol. Farnesyl diphosphate:Isopentenyl diphosphate farnesyl cistransferase (EC 2.5.1.-), encoded by 28038__SBML_DOT1SBML_DOT__peg_._835.
Subsystem: rubber biosynthesis

- H2O + NADP + Nitrite ⇌ NADPH + H+ + Nitrate in the cytosol. nitrite:NADP+ oxidoreductase (EC 1.7.1.2, 1.7.1.3), encoded by 28038__SBML_DOT1SBML_DOT__peg_._1581.
Subsystem: Nitrogen metabolism

- DMAPP + Leachianone G ⇌ PPi + H+ + Sophoraflavanone G in the cytosol. dimethylallyl-diphosphate:leachianone-G 2''-dimethylallyltransferase (EC 2.5.1.71), encoded by 28038__SBML_DOT1SBML_DOT__peg_._693.
Subsystem: sophoraflavanone G biosynthesis

- NAD + (2-Naphthyl)methanol ⇌ NADH + H+ + 2-Naphthaldehyde in the cytosol. (2-naphthyl)methanol:NAD+ oxidoreductase (EC 1.1.1.1), encoded by 28038__SBML_DOT1SBML_DOT__peg_._1115 or 28038__SBML_DOT1SBML_DOT__peg_._1518 or 28038__SBML_DOT1SBML_DOT__peg_._1684.
- NAD + 1-Naphthalenemethanol ⇌ NADH + H+ + 1-Naphthaldehyde in the cytosol. 1-hydroxymethylnaphthalene:NAD+ oxidoreductase (EC 1.1.1.1), encoded by 28038__SBML_DOT1SBML_DOT__peg_._1115 or 28038__SBML_DOT1SBML_DOT__peg_._1518 or 28038__SBML_DOT1SBML_DOT__peg_._1684.
Subsystem: Naphthalene degradation

- Phosphoenolpyruvate + Glycerone ⇌ Pyruvate + Glycerone-phosphate in the cytosol. Phosphoenolpyruvate:glycerone phosphotransferase (EC 2.7.1.121), encoded by 28038__SBML_DOT1SBML_DOT__peg_._376 or 28038__SBML_DOT1SBML_DOT__peg_._376 or 28038__SBML_DOT1SBML_DOT__peg_._375 or 28038__SBML_DOT1SBML_DOT__peg_._374.
Subsystem: glycerol degradation V

- NAD + 6-Phospho-D-gluconate ⇌ NADH + CO2 + D-Ribulose5-phosphate in the cytosol. rxn11040 (EC 1.1.1.343, 1.1.1.44), encoded by 28038__SBML_DOT1SBML_DOT__peg_._1734 or 28038__SBML_DOT1SBML_DOT__peg_._634.
Subsystem: heterolactic fermentation

- ADP [cytosol] + Phosphate [cytosol] + 4 H+ [extracellular] ⇌ H2O [cytosol] + ATP [cytosol] + 3 H+ [cytosol]. F(1)-ATPase (EC 3.6.3.14, 7.1.2.2), encoded by 28038__SBML_DOT1SBML_DOT__peg_._951 and 28038__SBML_DOT1SBML_DOT__peg_._952 and 28038__SBML_DOT1SBML_DOT__peg_._953 and 28038__SBML_DOT1SBML_DOT__peg_._954 and 28038__SBML_DOT1SBML_DOT__peg_._955.
Subsystem: ATP biosynthesis

- L-Alanine ⇌ D-Alanine in the cytosol. alanine racemase (EC 5.1.1.1), encoded by 28038__SBML_DOT1SBML_DOT__peg_._410 or 28038__SBML_DOT1SBML_DOT__peg_._1742.
- ATP + 2 D-Alanine → ADP + Phosphate + H+ + Ala-Ala in the cytosol. D-AlanineD-Alanine ligase (ADP-forming) (EC 6.3.2.4), no gene assigned.
Subsystem: D-Alanine metabolism

- CTP + KDO → PPi + H+ + CMP-KDO in the cytosol. CTP:3-deoxy-D-manno-octulosonate cytidylyltransferase (EC 2.7.7.38), encoded by 28038__SBML_DOT1SBML_DOT__peg_._836.
Subsystem: Lipopolysaccharide biosynthesis

- D-Lactate + Ubiquinone-8 → Pyruvate + Ubiquinol-8 in the cytosol. D-lactate dehydrogenase (EC 1.1.-.-, 1.1.2.4, 1.1.5.-), encoded by 28038__SBML_DOT1SBML_DOT__peg_._846.
Subsystem: superpathway of methylglyoxal degradation

- NADH + H+ + Ubiquinone-8 → NAD + Ubiquinol-8 in the cytosol. dihydronicotinamide adenine dinucleotide-coenzyme Q reductase (EC 1.6.5.2, 1.6.5.3, 1.6.5.9), encoded by 28038__SBML_DOT1SBML_DOT__peg_._1867 or 28038__SBML_DOT1SBML_DOT__peg_._298.
Subsystem: aerobic respiration I (cytochrome c)

- Violaxanthin ⇌ Neoxanthin in the cytosol. violaxanthin-neoxanthin isomerase (epoxide-opening) (EC 5.3.99.9), encoded by 28038__SBML_DOT1SBML_DOT__peg_._1909 or 28038__SBML_DOT1SBML_DOT__peg_._2042.
- 9'-cis-Neoxanthin ⇌ 9-cis-Violaxanthin in the cytosol. violaxanthin-neoxanthin isomerase (epoxide-opening) (EC 5.3.99.9), encoded by 28038__SBML_DOT1SBML_DOT__peg_._1909 or 28038__SBML_DOT1SBML_DOT__peg_._2042.
Subsystem: Carotenoid biosynthesis

- (Z)-Phenylacetaldehyde oxime ⇌ H2O + Benzyl cyanide in the cytosol. (Z)-phenylacetaldehyde-oxime hydro-lyase (EC 4.99.1.7), encoded by 28038__SBML_DOT1SBML_DOT__peg_._410.
Subsystem: Cyanoamino acid metabolism

- Isopentenyldiphosphate + Geranylgeranyl diphosphate → PPi + H+ + pendp in the cytosol. geranylgeranyl-diphosphate:isopentenyl-diphosphate transtransferase (EC 2.5.1.81), encoded by 28038__SBML_DOT1SBML_DOT__peg_._313 or (28038__SBML_DOT1SBML_DOT__peg_._314 or 28038__SBML_DOT1SBML_DOT__peg_._315).
Subsystem: ophiobolin F biosynthesis

- NADH + H+ + Chloral hydrate ⇌ H2O + NAD + Trichloroethanol in the cytosol. Trichloroethanol:NAD+ oxidoreductase (EC 1.1.1.1), encoded by 28038__SBML_DOT1SBML_DOT__peg_._1115 or 28038__SBML_DOT1SBML_DOT__peg_._1518 or 28038__SBML_DOT1SBML_DOT__peg_._1684.
Subsystem: Metabolism of xenobiotics by cytochrome P450

- ATP + Glycerol ⇌ ADP + H+ + Glycerol-3-phosphate in the cytosol. ATP:glycerol 3-phosphotransferase (EC 2.7.1.30), encoded by 28038__SBML_DOT1SBML_DOT__peg_._1441.
- NAD + Glycerol ⇌ NADH + H+ + D-Glyceraldehyde in the cytosol. Glycerol:NAD+ oxidoreductase (EC 1.1.1.-, 1.1.1.1, 1.1.1.21), encoded by 28038__SBML_DOT1SBML_DOT__peg_._1115 or 28038__SBML_DOT1SBML_DOT__peg_._1518 or 28038__SBML_DOT1SBML_DOT__peg_._1684.
Subsystem: Glycerolipid metabolism

- CMP-N-acetylneuraminate + GM3 ⇌ CMP + H+ + GD3 in the cytosol. CMP-N-acetylneuraminate:alpha-N-acetylneuraminyl-2,3-beta-D-galactoside alpha-2,8-N-acetylneuraminyltransferase (EC 2.4.99.8), encoded by 28038__SBML_DOT1SBML_DOT__peg_._1414.
Subsystem: Glycosphingolipid biosynthesis - ganglio series

- H+ + 4-Carboxymuconolactone → CO2 + 3-oxoadipate-enol-lactone in the cytosol. 4-Carboxymuconolactone carboxy-lyase (EC 4.1.1.44), encoded by 28038__SBML_DOT1SBML_DOT__peg_._891.
- H2O + NAD + CO2 + Quinol → NADH + O2 + 2 H+ + 4-Hydroxybenzoate in the cytosol. 4-hydroxybenzoate,NADH:oxygen oxidoreductase (1-hydroxylating, decarboxylating) (EC 1.14.13.64), no gene assigned.
Subsystem: Benzoate degradation

- Mandelonitrile + Vicianose ⇌ H2O + (R)-Vicianin in the cytosol. rxn02604 (EC 3.2.1.119), encoded by 28038__SBML_DOT1SBML_DOT__peg_._194.
Subsystem: vicianin bioactivation

- PRPP + 5-FU ⇌ PPi + 5-Fluorouridine monophosphate in the cytosol. 5-fluorouridine monophosphate:diphosphate phospho-alpha-D-ribosyl-transferase (EC 2.4.2.10), encoded by 28038__SBML_DOT1SBML_DOT__peg_._1431.
- H2O + H+ + 5'-Deoxy-5-fluorocytidine ⇌ NH3 + Doxifluridine in the cytosol. 5'-deoxy-5-fluorocytidine aminohydrolase (EC 3.5.4.5), encoded by 28038__SBML_DOT1SBML_DOT__peg_._1417.
Subsystem: Drug metabolism - other enzymes

- CO2 + 2-Oxobutyrate ⇌ H+ + Methyloxaloacetate in the cytosol. methyloxaloacetate carboxy-lyase (2-oxobutanoate-forming) (EC 4.1.1.3), encoded by 28038__SBML_DOT1SBML_DOT__peg_._1099.
Subsystem: C5-Branched dibasic acid metabolism

- O2 + 2 p-hydroxyphenylpyruvate ⇌ 2 CO2 + 2 4-Hydroxyphenylacetate in the cytosol. 4-Hydroxyphenylpyruvate:oxygen oxidoreductase (decarboxylating) (EC 1.2.3.13), encoded by 28038__SBML_DOT1SBML_DOT__peg_._168 or 28038__SBML_DOT1SBML_DOT__peg_._895.
- NAD + 3,4-Dihydroxyphenylethyleneglycol ⇌ NADH + H+ + 3,4-Dihydroxymandelaldehyde in the cytosol. 3,4-Dihydroxyphenylethyleneglycol:NAD+ oxidoreductase (EC 1.1.1.1), encoded by 28038__SBML_DOT1SBML_DOT__peg_._1115 or 28038__SBML_DOT1SBML_DOT__peg_._1518 or 28038__SBML_DOT1SBML_DOT__peg_._1684.
Subsystem: Tyrosine metabolism

- ATP + Sedoheptulose7-phosphate ⇌ ADP + H+ + Sedoheptulose 1,7-bisphosphate in the cytosol. ATP:Sedoheptulose 7-phosphate 1-phosphotransferase (EC 2.7.1.11), encoded by 28038__SBML_DOT1SBML_DOT__peg_._1225 or 28038__SBML_DOT1SBML_DOT__peg_._188.
Subsystem: sedoheptulose bisphosphate bypass

- NADP + D-glucose-6-phosphate ⇌ NADPH + H+ + 6-phospho-D-glucono-1-5-lactone in the cytosol. D-glucose-6-phosphate:NADP+ 1-oxidoreductase (EC 1.1.1.363, 1.1.1.49), encoded by 28038__SBML_DOT1SBML_DOT__peg_._1682.
Subsystem: pentose phosphate pathway (oxidative branch) I

- H2O + Geranyldiphosphate ⇌ PPi + H+ + Linalool in the cytosol. geranyl-diphosphate diphosphate-lyase [(3R)-linalool-forming] (EC 4.2.3.26), encoded by 28038__SBML_DOT1SBML_DOT__peg_._925.
Subsystem: Monoterpenoid biosynthesis

- NAD + CoA + Propanal ⇌ NADH + H+ + Propionyl-CoA in the cytosol. propanal:NAD+ oxidoreductase (CoA-acylating) (EC 1.2.1.-, 1.2.1.87), encoded by 28038__SBML_DOT1SBML_DOT__peg_._152.
Subsystem: Xylene degradation

- D-Arabinonate ⇌ H2O + 2-Dehydro-3-deoxy-D-xylonate in the cytosol. D-Arabinonate hydro-lyase (EC 4.2.1.5), encoded by 28038__SBML_DOT1SBML_DOT__peg_._1846.
Subsystem: superpathway of pentose and pentitol degradation

- UDP-N-acetyl-D-mannosamine + Undecaprenyl diphospho N-acetyl-glucosamine → UDP + N-Acetyl-beta-D-mannosaminyl-1,4-N-acetyl-D- glucosaminyldiphosphoundecaprenol in the cytosol. UDP-N-acetyl-D-mannosamine:N-acetyl-beta-D-glucosaminyldiphosphoundecaprenol beta-1,4-N-acetylmannosaminyltransferase (EC 2.4.1.187), no gene assigned.
Subsystem: poly(ribitol phosphate) wall teichoic acid biosynthesis I (B. subtilis)

- UDP-N-acetylglucosamine + Undecaprenylphosphate → UMP + Undecaprenyl diphospho N-acetyl-glucosamine in the cytosol. UDP-N-acetyl-D-glucosamine:undecaprenyl-phosphate N-acetyl-D-glucosamine phosphotransferase (EC 2.7.8.33), no gene assigned.
Subsystem: enterobacterial common antigen biosynthesis

- NAD + CoA + 4MOP → NADH + CO2 + Isovaleryl-CoA in the cytosol. 4-methyl-2-oxopentanoate:NAD+ oxidoreductase (CoA-mehtylpropanoylating) (EC 1.2.1.25), no gene assigned.
Subsystem: L-leucine degradation I

- S-Adenosyl-homocysteine + H+ + Dimethylglycine → S-Adenosyl-L-methionine + Sarcosine in the cytosol. S-adenosyl-L-methionine:sarcosine N-methyltransferase (EC 2.1.1.-, 2.1.1.156, 2.1.1.157), no gene assigned.
Subsystem: glycine betaine biosynthesis IV (from glycine)

- ATP + ocdca + ACP → PPi + AMP + 2 H+ + Octadecanoyl-ACP in the cytosol. stearate-[acyl-carrier-protein] ligase (EC 6.2.1.20), no gene assigned.
Subsystem: heptadecane biosynthesis